wasV1nowV2 (SystemsBioinformatics/cbmpy): ATP-driven transport
Organism: Escherichia coli str. K-12 substr. MG1655
4 reactions and 13 genes.
The model file names no subsystems; reactions are grouped by the subsystem or pathway that their identifiers have in BiGG, VMH, KEGG or MetaCyc, so a group may be only a fragment of its pathway.

reaction | equation | compartment | EC | gene rule | PMID
ASNabc: L-asparagine transport via ABC system | L-Asparagine [extraorganism] + ATP [cytosol] + H2O [cytosol] -> ADP [cytosol] + L-Asparagine [cytosol] + H+ [cytosol] + Phosphate [cytosol] | several | - | unknown gene | -
ARGabc: L-arginine transport via ABC system | L-Arginine [extraorganism] + ATP [cytosol] + H2O [cytosol] -> ADP [cytosol] + L-Arginine [cytosol] + H+ [cytosol] + Phosphate [cytosol] | several | 3.6.3.21 | (argT [b2310] and hisM [b2307] and hisQ [b2308] and hisP [b2306]) or (artJ [b0860] and artM [b0861] and artP [b0864] and artQ [b0862]) | -
LYSabc: L-lysine transport via ABC system | ATP [cytosol] + H2O [cytosol] + L-Lysine [extraorganism] -> ADP [cytosol] + H+ [cytosol] + L-Lysine [cytosol] + Phosphate [cytosol] | several | 3.6.3.21 | argT [b2310] and hisM [b2307] and hisQ [b2308] and hisP [b2306] | -
THRabc: L-threonine transport via ABC system | ATP [cytosol] + H2O [cytosol] + L-Threonine [extraorganism] -> ADP [cytosol] + H+ [cytosol] + Phosphate [cytosol] + L-Threonine [cytosol] | several | - | livG [b3455] and livH [b3457] and livJ [b3460] and livF [b3454] and livM [b3456] | -